# Cardiolipin Biosynthesis CL(i-12:0/i-12:0/16:0/a-17:0) (SMP0375898)

Organism: Homo sapiens
Category: Metabolite Pathway / Metabolic

## Summary
Cardiolipin (CL) is an important component of the inner mitochondrial membrane where it constitutes about 20% of the total lipid composition. It is essential for the optimal function of numerous enzymes that are involved in mitochondrial energy metabolism (Wikipedia). Cardiolipin biosynthesis occurs mainly in the mitochondria, but there also exists an alternative synthesis route for CDP-diacylglycerol that takes place in the endoplasmic reticulum. This second route may supplement this pathway. All membrane-localized enzymes are coloured dark green in the image. First, dihydroxyacetone phosphate (or glycerone phosphate) from glycolysis is used by the cytosolic enzyme glycerol-3-phosphate dehydrogenase [NAD(+)] to synthesize sn-glycerol 3-phosphate. Second, the mitochondrial outer membrane enzyme glycerol-3-phosphate acyltransferase esterifies an acyl-group to the sn-1 position of sn-glycerol 3-phosphate to form 1-acyl-sn-glycerol 3-phosphate (lysophosphatidic acid or LPA). Third, the enzyme 1-acyl-sn-glycerol-3-phosphate acyltransferase converts LPA into phosphatidic acid (PA or 1,2-diacyl-sn-glycerol 3-phosphate) by esterifying an acyl-group to the sn-2 position of the glycerol backbone. PA is then transferred to the inner mitochondrial membrane to continue cardiolipin synthesis. Fourth, magnesium-dependent phosphatidate cytidylyltransferase catalyzes the conversion of PA into CDP-diacylglycerol. Fifth, CDP-diacylglycerol--glycerol-3-phosphate 3-phosphatidyltransferase synthesizes phosphatidylglycerophosphate (PGP). Sixth, phosphatidylglycerophosphatase and protein-tyrosine phosphatase dephosphorylates PGP to form phosphatidylglycerol (PG). Last, cardiolipin synthase catalyzes the synthesis of cardiolipin by transferring a phosphatidyl group from a second CDP-diacylglycerol to PG. It requires a divalent metal cation cofactor.

## Reactions among these elements
1. Dihydroxyacetone phosphate + NADH => Glycerol 3-phosphate + NAD; catalyst: Glycerol-3-phosphate dehydrogenase [NAD(+)], cytoplasmic (GPD1)
2. Isododecanoyl-CoA + Glycerol 3-phosphate => Coenzyme A + LysoPA(i-12:0/0:0); catalyst: Glycerol-3-phosphate acyltransferase (GPAM)
3. LysoPA(i-12:0/0:0) + Isododecanoyl-CoA => PA(i-12:0/i-12:0) + Coenzyme A; catalyst: 1-Acyl-sn-glycerol-3-phosphate acyltransferase epsilon (AGPAT5)
4. Cytidine triphosphate + PA(i-12:0/i-12:0) => Pyrophosphate + CDP-DG(i-12:0/i-12:0); catalyst: Phosphatidate cytidylyltransferase 2 (CDS2)
5. CDP-DG(i-12:0/i-12:0) + Glycerol 3-phosphate => PGP(i-12:0/i-12:0) + Cytidine monophosphate; catalyst: CDP-diacylglycerol--glycerol-3-phosphate 3-phosphatidyltransferase, mitochondrial (PGS1)

## Proteins
Glycerol-3-phosphate dehydrogenase [NAD(+)], cytoplasmic (GPD1, P21695); 1-Acyl-sn-glycerol-3-phosphate acyltransferase epsilon (AGPAT5, Q9NUQ2); Phosphatidate cytidylyltransferase 2 (CDS2, O95674); CDP-diacylglycerol--glycerol-3-phosphate 3-phosphatidyltransferase, mitochondrial (PGS1, Q32NB8); Phosphatidylglycerophosphatase and protein-tyrosine phosphatase 1 (PTPMT1, Q8WUK0); Cardiolipin synthase (CRLS1, Q9UJA2); Glycerol-3-phosphate acyltransferase

## Genes in the diagram
GPAM

## Metabolites
CDP-DG(i-12:0/i-12:0); Coenzyme A; Cytidine monophosphate; Cytidine triphosphate; Dihydroxyacetone phosphate; Glycerol 3-phosphate; Hydrogen Ion; Isododecanoyl-CoA; LysoPA(i-12:0/0:0); NAD; NADH; PA(i-12:0/i-12:0); PG(16:0/16:0); PGP(i-12:0/i-12:0); Phosphate; Pyrophosphate; Water

## References
PMID 16678169, PMID 21173190, PMID 22409430, PMID 16460752, PMID 24549054, PMID 7772607, PMID 14702039, PMID 17974005